A KEGG organism pathway
Organism: Streptomyces malaysiensis subsp. malaysiensis CGMCC0516 (Prokaryotes > Bacteria > Actinomycetota > Streptomyces)
Derived from the reference map by orthology, which does not show that the pathway is active here.
Only part of this genome's gene assignments is listed here.

Reactions:
* 2,3-Dihydroxybenzoate => Enterochelin. 6 ATP + 3 2,3-Dihydroxybenzoate + 3 L-Serine <=> Enterochelin + 6 AMP + 6 Diphosphate (R07644, EC 6.3.2.14). Catalysed by L-serine---[L-seryl-carrier protein] ligase: BV401_18705.

This pathway is Biosynthesis of siderophore group nonribosomal peptides - Streptomyces malaysiensis subsp. malaysiensis CGMCC0516.
KEGG pathway sauo01053
Class: Metabolism > Metabolism of terpenoids and polyketides
